One subsystem of ML_bin_26_pep (JianfengLiu1/Biohydrogen_GEMs_iMeta), a genome-scale metabolic model of an organism or community that the file does not name: 22 reactions and 27 genes.
The model file names no subsystems; reactions are grouped by the subsystem or pathway that their identifiers have in BiGG, VMH, KEGG or MetaCyc, so a group may be only a fragment of its pathway.

1. Alcohol dehydrogenase (ethanol, NADP), EC 1.1.1.1, 1.1.1.184, 1.1.1.2, 1.1.1.21, 1.1.1.71
   Ethanol + Nicotinamide adenine dinucleotide phosphate ⇌ Acetaldehyde + H+ + Nicotinamide adenine dinucleotide phosphate - reduced  (cytosol)
   Genes: ML_bin_26_GM001887

2. Enolase, EC 4.2.1.11
   D-Glycerate 2-phosphate ⇌ H2O + Phosphoenolpyruvate  (cytosol)
   Genes: ML_bin_26_GM000769

3. Aldose 1-epimerase (glucose)
   D-Glucose (glc__bD_c) ⇌ D-Glucose (glc__D_c)  (cytosol)
   Genes: ML_bin_26_GM002221

4. Hexokinase (D-glucose:ATP), EC 2.7.1.1, 2.7.1.2
   ATP + D-Glucose → ADP + D-Glucose 6-phosphate + H+  (cytosol)
   Genes: ML_bin_26_GM000895

5. Glucose-6-phosphate isomerase, EC 5.3.1.9
   D-Glucose 6-phosphate ⇌ D-Fructose 6-phosphate  (cytosol)
   Genes: ML_bin_26_GM000714

6. Phosphofructokinase, EC 2.7.1.11
   ATP + D-Fructose 6-phosphate → ADP + D-Fructose 1,6-bisphosphate + H+  (cytosol)
   Genes: ML_bin_26_GM001037 or ML_bin_26_GM001092 or ML_bin_26_GM002245

7. Fructose-bisphosphate aldolase, EC 4.1.2.13
   D-Fructose 1,6-bisphosphate ⇌ Dihydroxyacetone phosphate + Glyceraldehyde 3-phosphate  (cytosol)
   Genes: ML_bin_26_GM000704

8. Triose-phosphate isomerase, EC 5.3.1.1
   Dihydroxyacetone phosphate ⇌ Glyceraldehyde 3-phosphate  (cytosol)
   Genes: ML_bin_26_GM000460 or ML_bin_26_GM000461

9. Glyceraldehyde-3-phosphate dehydrogenase, EC 1.2.1.12, 1.2.1.59
   Glyceraldehyde 3-phosphate + Nicotinamide adenine dinucleotide + Phosphate ⇌ 3-Phospho-D-glyceroyl phosphate + H+ + Nicotinamide adenine dinucleotide - reduced  (cytosol)
   Genes: ML_bin_26_GM001182 or ML_bin_26_GM001762

10. Glyceraldehyde-3-phosphate dehydrogenase (NAD(P)+) (phosphorylating), EC 1.2.1.13, 1.2.1.59
   3-Phospho-D-glyceroyl phosphate + H+ + Nicotinamide adenine dinucleotide phosphate - reduced → Glyceraldehyde 3-phosphate + Nicotinamide adenine dinucleotide phosphate + Phosphate  (cytosol)
   Genes: ML_bin_26_GM001182

11. Phosphoglycerate kinase, EC 2.7.2.3
   3-Phospho-D-glycerate + ATP ⇌ 3-Phospho-D-glyceroyl phosphate + ADP  (cytosol)
   Genes: ML_bin_26_GM000460

12. Glucose-6-phosphateisomerase,glycosome
   Alpha-D-glucose 6 phosphate ⇌ D-Fructose 6-phosphate  (cytosol)
   Genes: ML_bin_26_GM000714

13. Glycine-cleavage complex, EC 1.8.1.4
   Dihydrolipolprotein H2S2X + Nicotinamide adenine dinucleotide → H+ + Lipoylprotein S2X + Nicotinamide adenine dinucleotide - reduced  (cytosol)
   Genes: ML_bin_26_GM001155 or (ML_bin_26_GM000603 and ML_bin_26_GM000604) or (ML_bin_26_GM000602 and ML_bin_26_GM000603 and ML_bin_26_GM000604)

14. Glucose-1-phosphate adenylyltransferase, EC 2.7.7.27
   ATP + D-Glucose 1-phosphate + H+ → ADPglucose + Diphosphate  (cytosol)
   Genes: ML_bin_26_GM001692 or ML_bin_26_GM001693

15. Glucokinase/hexokinase (glc-A)
   ATP + Alpha D-glucose → ADP + Alpha-D-glucose 6 phosphate + H+  (cytosol)
   Genes: ML_bin_26_GM000895

16. Phosphoglucomutase, EC 5.4.2.2, 5.4.2.5
   D-Glucose 1-phosphate ⇌ Alpha-D-glucose 6 phosphate  (cytosol)
   Genes: ML_bin_26_GM001656

17. Pyruvate dehydrogenase, EC 1.2.1.51, 1.2.4.1, 1.8.1.4, 2.3.1.12
   Coenzyme A + Nicotinamide adenine dinucleotide + Pyruvate → Acetyl-CoA + CO2 + Nicotinamide adenine dinucleotide - reduced  (cytosol)
   Genes: ML_bin_26_GM001155 or (ML_bin_26_GM001510 and ML_bin_26_GM001932) or (ML_bin_26_GM001155 and ML_bin_26_GM001510 and ML_bin_26_GM001932)

18. Phosphoenolpyruvate carboxykinase (GTP), EC 4.1.1.32
   GTP + Oxaloacetate → CO2 + GDP + Phosphoenolpyruvate  (cytosol)
   Genes: ML_bin_26_GM001721

19. Phosphoglycerate mutase, EC 5.4.2.1, 5.4.2.11, 5.4.2.12
   D-Glycerate 2-phosphate ⇌ 3-Phospho-D-glycerate  (cytosol)
   Genes: ML_bin_26_GM000462

20. Pyruvate-ferredoxin oxidoreductase, EC 1.2.7.1, 1.2.7.11
   Coenzyme A + 2 Oxidized ferredoxin + Pyruvate → Acetyl-CoA + CO2 + 2 Reduced ferredoxin + H+  (cytosol)
   Genes: ML_bin_26_GM000949 and ML_bin_26_GM002243

21. 1,4-alpha-glucan branching enzyme (glycogen -> bglycogen), EC 2.4.1.18
   Glycogen C6H10O5 → Branching glycogen  (cytosol)
   Genes: ML_bin_26_GM001621

22. Glycogen debranching enzyme (bglycogen -> glycogen), EC 2.4.1.18
   Branching glycogen → Glycogen C6H10O5  (cytosol)

Genes: ML_bin_26_GM001887, ML_bin_26_GM000769, ML_bin_26_GM000704, ML_bin_26_GM002221, ML_bin_26_GM001182, ML_bin_26_GM001762, ML_bin_26_GM001155, ML_bin_26_GM000603, ML_bin_26_GM000604, ML_bin_26_GM000602, ML_bin_26_GM001621, ML_bin_26_GM001692, ML_bin_26_GM001693, ML_bin_26_GM000895, ML_bin_26_GM001510, ML_bin_26_GM001932, ML_bin_26_GM001721, ML_bin_26_GM001037, ML_bin_26_GM001092, ML_bin_26_GM002245, ML_bin_26_GM001656, ML_bin_26_GM000714, ML_bin_26_GM000460, ML_bin_26_GM000462, ML_bin_26_GM000949, ML_bin_26_GM002243, ML_bin_26_GM000461

Subsystem: Glycolysis / Gluconeogenesis